Membrane bioenergetics in an organism or community that the file does not name
Subsystem of TparvaMuguga (maureencarey/paradigm), a genome-scale metabolic model of an organism or community that the file does not name. It holds 4 reactions and 3 genes.
The model file names no subsystems; reactions are grouped by the subsystem or pathway that their identifiers have in BiGG, VMH, KEGG or MetaCyc, so a group may be only a fragment of its pathway.

1. Menauinol oxidase  72 protons
   4 H+ [cytosol] + Menaquinol 7 [cytosol] + 0.5 O2 [cytosol] → H2O [cytosol] + 4 H+ [extracellular space] + Menaquinone 7 [cytosol]
   Genes: Tpmp1-t26_1-p1

2. Heme O synthase, EC 2.5.1.-
   Farnesyl diphosphate + H2O + Protoheme C34H30FeN4O4 → H+ + Heme O C49H56FeN4O5 + Diphosphate  (cytosol)
   Genes: TP04_0267-t26_1-p1

3. Cytochrome c oxidase  He   2, EC 1.9.3.1
   2 Ferrocytochrome c C42H50FeN8O6S2 [cytosol] + 6 H+ [cytosol] + 0.5 O2 [cytosol] → 2 Ferricytochrome c C42H50FeN8O6S2 [cytosol] + H2O [cytosol] + 4 H+ [extracellular space]
   Genes: Tpmp1-t26_1-p1

4. Cytochrome c reductase  menaquinol 7 3 protons
   2 Ferricytochrome c C42H50FeN8O6S2 [cytosol] + H+ [cytosol] + Menaquinol 7 [cytosol] → 2 Ferrocytochrome c C42H50FeN8O6S2 [cytosol] + 3 H+ [extracellular space] + Menaquinone 7 [cytosol]
   Genes: Tpmp3-t26_1-p1

Genes: Tpmp1-t26_1-p1, Tpmp3-t26_1-p1, TP04_0267-t26_1-p1